Biosynthesis of amino acids - Ichthyobacterium seriolicida
KEGG pathway ise01230
Organism: Ichthyobacterium seriolicida (Prokaryotes > Bacteria > Bacteroidota > Ichthyobacterium)
Genes are placed on KEGG's reference pathway by orthology. The organism may not use every step.
Only part of this genome's gene assignments is listed here.
Class: Pathway map

Glycolysis, core module involving three-carbon compounds (module M00002, complete in this genome)
(1) Glycerone phosphate <=> D-Glyceraldehyde 3-phosphate. D-Glyceraldehyde 3-phosphate <=> Glycerone phosphate (R01015, EC 5.3.1.1). Catalysed by triosephosphate isomerase (TIM): JBKA6_0092.
(2) D-Glyceraldehyde 3-phosphate <=> 3-Phospho-D-glyceroyl phosphate. D-Glyceraldehyde 3-phosphate + Orthophosphate + NAD+ <=> 3-Phospho-D-glyceroyl phosphate + NADH + H+ (R01061, EC 1.2.1.12). Catalysed by glyceraldehyde 3-phosphate dehydrogenase (phosphorylating): JBKA6_1097.
(3) 3-Phospho-D-glyceroyl phosphate <=> 3-Phospho-D-glycerate. ATP + 3-Phospho-D-glycerate <=> ADP + 3-Phospho-D-glyceroyl phosphate (R01512, EC 2.7.2.3). Catalysed by phosphoglycerate kinase: JBKA6_0982.
(4) 3-Phospho-D-glycerate <=> 2-Phospho-D-glycerate. 2-Phospho-D-glycerate <=> 3-Phospho-D-glycerate (R01518, EC 5.4.2.12). Catalysed by 2,3-bisphosphoglycerate-independent phosphoglycerate mutase: JBKA6_0176.
(5) 2-Phospho-D-glycerate <=> Phosphoenolpyruvate. 2-Phospho-D-glycerate <=> Phosphoenolpyruvate + H2O (R00658, EC 4.2.1.11). Catalysed by enolase 1/2/3: JBKA6_0714.
(6) Phosphoenolpyruvate => Pyruvate. ATP + Pyruvate <=> ADP + Phosphoenolpyruvate (R00200, EC 2.7.1.40). Catalysed by pyruvate kinase: JBKA6_0514.

Pentose phosphate pathway, non-oxidative phase, fructose-6P => ribose-5P (module M00007, complete in this genome)
(1) D-Fructose 6-phosphate + D-Glyceraldehyde 3-phosphate <=> D-Erythrose 4-phosphate + D-Xylulose 5-phosphate (R01067, EC 2.2.1.1). Catalysed by transketolase: JBKA6_1144, JBKA6_1145.
(2) D-Erythrose 4-phosphate + D-Fructose 6-phosphate <=> Sedoheptulose 7-phosphate + D-Glyceraldehyde 3-phosphate. Sedoheptulose 7-phosphate + D-Glyceraldehyde 3-phosphate <=> D-Erythrose 4-phosphate + D-Fructose 6-phosphate (R08575, EC 2.2.1.2). Catalysed by transaldolase: JBKA6_1016.
(3) Sedoheptulose 7-phosphate + D-Glyceraldehyde 3-phosphate <=> D-Ribose 5-phosphate + D-Xylulose 5-phosphate (R01641, EC 2.2.1.1). Catalysed by transketolase: JBKA6_1144, JBKA6_1145.
(4) D-Xylulose 5-phosphate <=> D-Ribulose 5-phosphate. D-Ribulose 5-phosphate <=> D-Xylulose 5-phosphate (R01529, EC 5.1.3.1). Catalysed by ribulose-phosphate 3-epimerase: JBKA6_0458.
(5) D-Ribulose 5-phosphate <=> D-Ribose 5-phosphate. D-Ribose 5-phosphate <=> D-Ribulose 5-phosphate (R01056, EC 5.3.1.6). Catalysed by ribose 5-phosphate isomerase B: JBKA6_0095.

Citrate cycle, first carbon oxidation, oxaloacetate => 2-oxoglutarate (module M00010, complete in this genome)
(1) Oxaloacetate + Acetyl-CoA => Citrate. Citrate + CoA <=> Acetyl-CoA + H2O + Oxaloacetate (R00351, EC 2.3.3.1). Catalysed by citrate synthase: JBKA6_0933.
(2) Citrate => Isocitrate. Citrate <=> cis-Aconitate + H2O (R01325, EC 4.2.1.3). Catalysed by aconitate hydratase A / 2-methylisocitrate dehydratase: JBKA6_0428. Then: Isocitrate <=> cis-Aconitate + H2O (R01900, EC 4.2.1.3). Catalysed by aconitate hydratase A / 2-methylisocitrate dehydratase: JBKA6_0428. Alternatively: Citrate <=> Isocitrate (R01324, EC 4.2.1.3). Catalysed by aconitate hydratase A / 2-methylisocitrate dehydratase: JBKA6_0428.
(3) Isocitrate => 2-Oxoglutarate. Isocitrate + NADP+ <=> Oxalosuccinate + NADPH + H+ (R01899, EC 1.1.1.42). Catalysed by isocitrate dehydrogenase: JBKA6_1278. Then: Oxalosuccinate <=> 2-Oxoglutarate + CO2 (R00268, EC 1.1.1.42). Catalysed by isocitrate dehydrogenase: JBKA6_1278. Alternatively: Isocitrate + NADP+ <=> 2-Oxoglutarate + CO2 + NADPH + H+ (R00267, EC 1.1.1.42). Catalysed by isocitrate dehydrogenase: JBKA6_1278.

Valine/isoleucine biosynthesis, pyruvate => valine / 2-oxobutanoate => isoleucine (module M00019, partly present)
(1) Pyruvate => (S)-2-Acetolactate. Reaction R00226.
(2) (S)-2-Acetolactate <=> 3-Hydroxy-3-methyl-2-oxobutanoic acid (R05071, EC 1.1.1.86). Catalysed by ketol-acid reductoisomerase: JBKA6_0311.
(3) 3-Hydroxy-3-methyl-2-oxobutanoic acid => (R)-2,3-Dihydroxy-3-methylbutanoate. (R)-2,3-Dihydroxy-3-methylbutanoate + NADP+ <=> 3-Hydroxy-3-methyl-2-oxobutanoic acid + NADPH + H+ (R04440, EC 1.1.1.86). Catalysed by ketol-acid reductoisomerase: JBKA6_0311.
Alternative to steps 2-3: (S)-2-Acetolactate => (R)-2,3-Dihydroxy-3-methylbutanoate. (R)-2,3-Dihydroxy-3-methylbutanoate + NADP+ <=> (S)-2-Acetolactate + NADPH + H+ (R04439, EC 1.1.1.86). Catalysed by ketol-acid reductoisomerase: JBKA6_0311.
(4) (R)-2,3-Dihydroxy-3-methylbutanoate => 3-Methyl-2-oxobutanoic acid. Reaction R04441.
(5) 3-Methyl-2-oxobutanoic acid <=> L-Valine. L-Valine + 2-Oxoglutarate <=> 3-Methyl-2-oxobutanoic acid + L-Glutamate (R01214, EC 2.6.1.42). Catalysed by branched-chain amino acid aminotransferase: JBKA6_0023, JBKA6_1035.
(6) New starting compound: 2-Oxobutanoate => (S)-2-Aceto-2-hydroxybutanoate. Reaction R08648.
(7) (S)-2-Aceto-2-hydroxybutanoate <=> (R)-3-Hydroxy-3-methyl-2-oxopentanoate (R05069, EC 1.1.1.86). Catalysed by ketol-acid reductoisomerase: JBKA6_0311.
(8) (R)-3-Hydroxy-3-methyl-2-oxopentanoate => (R)-2,3-Dihydroxy-3-methylpentanoate. (R)-2,3-Dihydroxy-3-methylpentanoate + NADP+ <=> (R)-3-Hydroxy-3-methyl-2-oxopentanoate + NADPH + H+ (R05068, EC 1.1.1.86). Catalysed by ketol-acid reductoisomerase: JBKA6_0311.
(9) (R)-2,3-Dihydroxy-3-methylpentanoate => (S)-3-Methyl-2-oxopentanoic acid. Reaction R05070.
(10) (S)-3-Methyl-2-oxopentanoic acid <=> L-Isoleucine. L-Isoleucine + 2-Oxoglutarate <=> (S)-3-Methyl-2-oxopentanoic acid + L-Glutamate (R02199, EC 2.6.1.42). Catalysed by branched-chain amino acid aminotransferase: JBKA6_0023, JBKA6_1035.

Lysine biosynthesis, succinyl-DAP pathway, aspartate => lysine (module M00016, partly present)
(1) L-Aspartate => 4-Phospho-L-aspartate. Reaction R00480.
(2) 4-Phospho-L-aspartate => L-Aspartate 4-semialdehyde. L-Aspartate 4-semialdehyde + Orthophosphate + NADP+ <=> 4-Phospho-L-aspartate + NADPH + H+ (R02291, EC 1.2.1.11). Catalysed by aspartate-semialdehyde dehydrogenase: JBKA6_1208.
(3) L-Aspartate 4-semialdehyde => (2S,4S)-4-Hydroxy-2,3,4,5-tetrahydrodipicolinate. L-Aspartate 4-semialdehyde + Pyruvate <=> (2S,4S)-4-Hydroxy-2,3,4,5-tetrahydrodipicolinate + H2O (R10147, EC 4.3.3.7). Catalysed by 4-hydroxy-tetrahydrodipicolinate synthase: JBKA6_0513.
(4) (2S,4S)-4-Hydroxy-2,3,4,5-tetrahydrodipicolinate => 2,3,4,5-Tetrahydrodipicolinate. 2,3,4,5-Tetrahydrodipicolinate + NAD+ + H2O <=> (2S,4S)-4-Hydroxy-2,3,4,5-tetrahydrodipicolinate + NADH + H+ (R04198, EC 1.17.1.8). Catalysed by 4-hydroxy-tetrahydrodipicolinate reductase: JBKA6_0279. Alternatively: 2,3,4,5-Tetrahydrodipicolinate + NADP+ + H2O <=> (2S,4S)-4-Hydroxy-2,3,4,5-tetrahydrodipicolinate + NADPH + H+ (R04199, EC 1.17.1.8). Catalysed by 4-hydroxy-tetrahydrodipicolinate reductase: JBKA6_0279.
(5) 2,3,4,5-Tetrahydrodipicolinate => N-Succinyl-2-L-amino-6-oxoheptanedioate. Succinyl-CoA + 2,3,4,5-Tetrahydrodipicolinate + H2O <=> CoA + N-Succinyl-2-L-amino-6-oxoheptanedioate (R04365, EC 2.3.1.117). Catalysed by 2,3,4,5-tetrahydropyridine-2,6-dicarboxylate N-succinyltransferase: JBKA6_0404.
(6) N-Succinyl-2-L-amino-6-oxoheptanedioate => N-Succinyl-LL-2,6-diaminoheptanedioate. Reaction R04475.
(7) N-Succinyl-LL-2,6-diaminoheptanedioate => LL-2,6-Diaminoheptanedioate. Reaction R02734.
(8) LL-2,6-Diaminoheptanedioate <=> meso-2,6-Diaminoheptanedioate (R02735, EC 5.1.1.7). Catalysed by diaminopimelate epimerase: JBKA6_0500.
(9) meso-2,6-Diaminoheptanedioate => L-Lysine. Reaction R00451.

Serine biosynthesis, glycerate-3P => serine (module M00020, partly present)
(1) 3-Phospho-D-glycerate <=> 3-Phosphonooxypyruvate. 3-Phospho-D-glycerate + NAD+ <=> 3-Phosphonooxypyruvate + NADH + H+ (R01513, EC 1.1.1.95). Catalysed by D-3-phosphoglycerate dehydrogenase / 2-oxoglutarate reductase: JBKA6_0083, JBKA6_1227.
(2) 3-Phosphonooxypyruvate <=> O-Phospho-L-serine. O-Phospho-L-serine + 2-Oxoglutarate <=> 3-Phosphonooxypyruvate + L-Glutamate (R04173, EC 2.6.1.52). Catalysed by phosphoserine aminotransferase: JBKA6_1228.
(3) O-Phospho-L-serine => L-Serine. Reaction R00582.

Further reactions
L-Homocysteine => L-Methionine. 5-Methyltetrahydrofolate + L-Homocysteine <=> Tetrahydrofolate + L-Methionine (R00946, EC 2.1.1.13). Catalysed by 5-methyltetrahydrofolate--homocysteine methyltransferase: JBKA6_1101, JBKA6_1102.
5-O-(1-Carboxyvinyl)-3-phosphoshikimate => Chorismate. 5-O-(1-Carboxyvinyl)-3-phosphoshikimate <=> Chorismate + Orthophosphate (R01714, EC 4.2.3.5). Catalysed by chorismate synthase: JBKA6_1098.
L-Methionine => S-Adenosyl-L-methionine. Orthophosphate + Diphosphate + S-Adenosyl-L-methionine <=> ATP + L-Methionine + H2O (R00177, EC 2.5.1.6). Catalysed by S-adenosylmethionine synthetase: JBKA6_0387.
Chorismate => Anthranilate. Chorismate + Ammonia <=> Anthranilate + Pyruvate + H2O (R00985, EC 4.1.3.27). Catalysed by anthranilate synthase component II: JBKA6_0411.
Chorismate => Anthranilate. Chorismate + L-Glutamine <=> Anthranilate + Pyruvate + L-Glutamate (R00986, EC 4.1.3.27). Catalysed by anthranilate synthase component II: JBKA6_0411.
D-Fructose 1,6-bisphosphate <=> D-Glyceraldehyde 3-phosphate. D-Fructose 1,6-bisphosphate <=> Glycerone phosphate + D-Glyceraldehyde 3-phosphate (R01068, EC 4.1.2.13). Catalysed by fructose-bisphosphate aldolase, class II: JBKA6_0873.
Chorismate <=> Prephenate (R01715, EC 5.4.99.5). Catalysed by chorismate mutase: JBKA6_1288.
Phenylpyruvate => L-Phenylalanine. L-Phenylalanine + 2-Oxoglutarate <=> Phenylpyruvate + L-Glutamate (R00694, EC 2.6.1.1). Catalysed by aspartate aminotransferase: JBKA6_0474.
3-(4-Hydroxyphenyl)pyruvate => L-Tyrosine. L-Tyrosine + 2-Oxoglutarate <=> 3-(4-Hydroxyphenyl)pyruvate + L-Glutamate (R00734, EC 2.6.1.1). Catalysed by aspartate aminotransferase: JBKA6_0474.
D-Ribose 5-phosphate => 5-Phospho-alpha-D-ribose 1-diphosphate. ATP + D-Ribose 5-phosphate <=> AMP + 5-Phospho-alpha-D-ribose 1-diphosphate (R01049, EC 2.7.6.1). Catalysed by ribose-phosphate pyrophosphokinase: JBKA6_0989.
Pyruvate => Oxaloacetate. ATP + Pyruvate + HCO3- <=> ADP + Orthophosphate + Oxaloacetate (R00344, EC 6.4.1.1). Catalysed by pyruvate carboxylase: JBKA6_1268.
L-Aspartate <=> Oxaloacetate. L-Aspartate + 2-Oxoglutarate <=> Oxaloacetate + L-Glutamate (R00355, EC 2.6.1.1). Catalysed by aspartate aminotransferase: JBKA6_0474.
L-Aspartate => L-Asparagine. ATP + L-Aspartate + Ammonia <=> AMP + Diphosphate + L-Asparagine (R00483, EC 6.3.1.1). Catalysed by aspartate--ammonia ligase: JBKA6_0477.
L-Glutamate => L-Glutamine. ATP + L-Glutamate + Ammonia <=> ADP + Orthophosphate + L-Glutamine (R00253, EC 6.3.1.2). Catalysed by glutamine synthetase: JBKA6_1442.
Glycine <=> L-Serine. 5,10-Methylenetetrahydrofolate + Glycine + H2O <=> Tetrahydrofolate + L-Serine (R00945, EC 2.1.2.1). Catalysed by glycine hydroxymethyltransferase: JBKA6_0121.
L-Leucine <=> 4-Methyl-2-oxopentanoate. L-Leucine + 2-Oxoglutarate <=> 4-Methyl-2-oxopentanoate + L-Glutamate (R01090, EC 2.6.1.42). Catalysed by branched-chain amino acid aminotransferase: JBKA6_0023, JBKA6_1035.

Modules complete in this genome
Citrate cycle, first carbon oxidation, oxaloacetate => 2-oxoglutarate (M00010)
Glycolysis, core module involving three-carbon compounds (M00002)
PRPP biosynthesis, ribose-5P => PRPP (M00005)
Pentose phosphate pathway, non-oxidative phase, fructose-6P => ribose-5P (M00007)
